One subsystem of Path2Models BMID000000142479, a genome-scale metabolic model of Escherichia coli NA114: 47 reactions and 71 genes.
The model assigns no subsystems; reactions are grouped by the KEGG pathway of their KEGG reaction, so a group may be only a fragment of its pathway. Arrows are two-way because the pipeline did not curate directions.

reaction | equation | compartment | EC | gene rule | PMID
UDP-glucose:NAD+ 6-oxidoreductase | H2O + UDP-D-glucose(2-) + 2 NAD(+) <-> 3 H(+) + 2 NADH(2-) + UDP-alpha-D-glucuronate(3-) | intracellular | 1.1.1.22 | ECNA114_0878 or MetaCyc_GI9U_898_MONOMER or MetaCyc_GI9U_4021_MONOMER | -
UDP-N-acetyl-D-mannosamine:NAD+ 1-oxidoreductase | H2O + 2 NAD(+) + UDP-N-acetyl-alpha-D-mannosamine <-> 3 H(+) + 2 NADH(2-) + UDP-N-acetyl-alpha-D-mannosaminouronate | intracellular | 1.1.1.336 | ECNA114_3925 | -
R07658 | NAD(+) + UDP-alpha-D-glucuronate(3-) <-> NADH(2-) + CO(2) + UDP-beta-L-threo-pentopyranos-4-ulose(2-) | intracellular | 1.1.1.305 | ECNA114_2348 | -
R07659 | UDP-4-amino-4-deoxy-beta-L-arabinose + 2-oxoglutarate <-> UDP-beta-L-threo-pentopyranos-4-ulose(2-) + L-glutamate | intracellular | 2.6.1.87 | ECNA114_2346 | -
L-glutamine:D-fructose-6-phosphate isomerase (deaminating) | L-glutamine zwitterion + beta-D-fructofuranose 6-phosphate(2-) <-> 2-ammonio-2-deoxy-D-glucopyranose 6-phosphate(1-) + L-glutamate | intracellular | 2.6.1.16 | ECNA114_3878 or ECNA114_0607 or ECNA114_1178 or MetaCyc_GI9U_3967_MONOMER | -
D-glucosamine-6-phosphate aminohydrolase (ketol isomerizing) | H2O + 2-ammonio-2-deoxy-D-glucopyranose 6-phosphate(1-) <-> NH4(+) + beta-D-fructofuranose 6-phosphate(2-) | intracellular | 3.5.99.6 | ECNA114_0607 or ECNA114_1178 or ECNA114_3878 or MetaCyc_GI9U_621_MONOMER | -
alpha-D-Glucose 6-phosphate ketol-isomerase | beta-D-fructofuranose 6-phosphate(2-) <-> alpha-D-glucose 6-phosphate(2-) | intracellular | 5.3.1.9 | ECNA114_4181 or MetaCyc_GI9U_4287_MONOMER | -
Protein-N(pai)-phosphohistidine:sugar N(pai)-phosphotransferase | 2 H(+) + alpha-D-glucose 6-phosphate(2-) + Protein histidine <-> D-glucopyranose + Protein N(pi)-phospho-L-histidine | intracellular | 2.7.1.69 | ECNA114_1158 or ECNA114_1668 or ECNA114_2494 or ECNA114_2874 | -
Protein-N(pai)-phosphohistidine:sugar N(pai)-phosphotransferase | 2 H(+) + D-mannopyranose 6-phosphate(2-) + Protein histidine <-> D-mannopyranose + Protein N(pi)-phospho-L-histidine | intracellular | 2.7.1.69 | ECNA114_1862 or ECNA114_1863 or ECNA114_1864 | -
Protein-N(pai)-phosphohistidine:sugar N(pai)-phosphotransferase | 2 H(+) + N-acetyl-beta-muramate 6-phosphate + Protein histidine <-> N-acetylmuramate + Protein N(pi)-phospho-L-histidine | intracellular | 2.7.1.69 | ECNA114_2494 or ECNA114_2504 | -
Protein-N(pai)-phosphohistidine:sugar N(pai)-phosphotransferase | 2 H(+) + 2-ammonio-2-deoxy-D-glucopyranose 6-phosphate(1-) + Protein histidine <-> 2-ammonio-2-deoxy-D-glucopyranose + Protein N(pi)-phospho-L-histidine | intracellular | 2.7.1.69 | ECNA114_4123 | -
Protein-N(pai)-phosphohistidine:sugar N(pai)-phosphotransferase | 2 H(+) + N-acetyl-D-glucosamine 6-phosphate + Protein histidine <-> N-acetyl-D-glucosamine + Protein N(pi)-phospho-L-histidine | intracellular | 2.7.1.69 | ECNA114_0609 | -
chitobiose N-acetylglucosaminohydrolase | N,N'-diacetylchitobiose + H2O <-> 2 N-acetyl-D-glucosamine | intracellular | 3.2.1.52 | ECNA114_1165 or MetaCyc_GI9U_1187_MONOMER | -
D-Mannitol:NAD+ 2-oxidoreductase | H2O + chitin <-> N-acetyl-D-glucosamine + chitin | intracellular | 3.2.1.14 | ECNA114_3413 | -
[1,4-(N-Acetyl-beta-D-glucosaminyl)]n glycanohydrolase | H2O + chitin <-> N-acetyl-D-glucosaminide + chitin | intracellular | 3.2.1.14 | ECNA114_3413 | -
ATP:D-mannose 6-phosphotransferase | H(+) + D-mannopyranose 6-phosphate(2-) + ADP <-> D-mannopyranose + ATP | intracellular | 2.7.1.1, 2.7.1.7 | ECNA114_1862 or ECNA114_1863 or ECNA114_1864 | -
alpha-D-Glucose 1-phosphate 1,6-phosphomutase | alpha-D-glucose 6-phosphate(2-) <-> alpha-D-glucose 1-phosphate(2-) | intracellular | 5.4.2.10, 5.4.2.2, 5.4.2.5, 5.4.2.6, 5.4.2.8 | ECNA114_0627 or MetaCyc_GI9U_641_MONOMER | -
UTP:alpha-D-glucose-1-phosphate uridylyltransferase | H(+) + diphosphate(3-) + UDP-D-glucose(2-) <-> H(+) + UTP (3-) + alpha-D-glucose 1-phosphate(2-) | intracellular | 2.7.7.9 | ECNA114_1406 or ECNA114_2140 or MetaCyc_GI9U_1430_MONOMER or MetaCyc_GI9U_2180_MONOMER | -
UDP-glucose:alpha-D-galactose-1-phosphate uridylyltransferase | alpha-D-galactose 1-phosphate(2-) + UDP-D-glucose(2-) <-> alpha-D-glucose 1-phosphate(2-) + UDP-alpha-D-galactose | intracellular | 2.7.7.12 | ECNA114_0688 | -
ATP:alpha-D-glucose-1-phosphate adenylyltransferase | H(+) + ATP + alpha-D-glucose 1-phosphate(2-) <-> diphosphate(3-) + ADP-D-glucose | intracellular | 2.7.7.27 | ECNA114_3540 or MetaCyc_GI9U_3625_MONOMER | -
GTP:alpha-D-mannose-1-phosphate guanylyltransferase | H(+) + GTP + alpha-D-mannose 1-phosphate(2-) <-> diphosphate(3-) + GDP-alpha-D-mannose | intracellular | 2.7.7.13 | ECNA114_2147 | -
GDP-mannose 4,6-hydro-lyase (GDP-4-dehydro-6-deoxy-D-mannose-forming) | H2O + GDP-4-dehydro-6-deoxy-alpha-D-mannose(2-) <-> GDP-alpha-D-mannose | intracellular | 4.2.1.47 | ECNA114_2151 or MetaCyc_GI9U_2191_MONOMER | -
GDP:D-mannose-1-phosphate guanylyltransferase | H(+) + GDP-alpha-D-mannose + phosphate <-> H(+) + GDP(2-) + alpha-D-mannose 1-phosphate(2-) | intracellular | 2.7.7.22 | ECNA114_2147 or MetaCyc_GI9U_2187_MONOMER | -
D-mannose 6-phosphate 1,6-phosphomutase | alpha-D-mannose 1-phosphate(2-) <-> D-mannopyranose 6-phosphate(2-) | intracellular | 5.4.2.8 | ECNA114_2146 or MetaCyc_GI9U_2186_MONOMER | -
D-mannose-6-phosphate aldose-ketose-isomerase | beta-D-fructofuranose 6-phosphate(2-) <-> D-mannopyranose 6-phosphate(2-) | intracellular | 5.3.1.8 | ECNA114_1660 or MetaCyc_GI9U_1686_MONOMER | -
UTP:N-acetyl-alpha-D-glucosamine-1-phosphate uridylyltransferase | H(+) + diphosphate(3-) + UDP-N-acetyl-alpha-D-glucosamine(2-) <-> H(+) + UTP (3-) + N-acetyl-alpha-D-glucosamine 1-phosphate(2-) | intracellular | 2.7.7.23 | ECNA114_3879 or MetaCyc_GI9U_3968_MONOMER | -
Acetyl-CoA:D-glucosamine-1-phosphate N-acetyltransferase | H(+) + CoA + N-acetyl-alpha-D-glucosamine 1-phosphate(2-) <-> acetyl-CoA(4-) + alpha-D-glucosamine 1-phosphate(1-) | intracellular | 2.3.1.157 | ECNA114_3879 | -
acetyl-CoA:D-glucosamine-6-phosphate N-acetyltransferase | H(+) + CoA + N-acetyl-D-glucosamine 6-phosphate <-> acetyl-CoA(4-) + 2-ammonio-2-deoxy-D-glucopyranose 6-phosphate(1-) | intracellular | 2.3.1.4 | ECNA114_0606 | -
N-Acetyl-D-glucosamine-6-phosphate amidohydrolase | H2O + N-acetyl-D-glucosamine 6-phosphate <-> acetate + 2-ammonio-2-deoxy-D-glucopyranose 6-phosphate(1-) | intracellular | 3.5.1.25 | ECNA114_0606 or MetaCyc_GI9U_620_MONOMER or MetaCyc_GI9U_3287_MONOMER | -
D-Glucosamine 1-phosphate 1,6-phosphomutase | alpha-D-glucosamine 1-phosphate(1-) <-> 2-ammonio-2-deoxy-D-glucopyranose 6-phosphate(1-) | intracellular | 5.4.2.10, 5.4.2.2 | ECNA114_3255 or MetaCyc_GI9U_3325_MONOMER | -
UTP:alpha-D-galactose-1-phosphate uridylyltransferase | H(+) + diphosphate(3-) + UDP-alpha-D-galactose <-> H(+) + UTP (3-) + alpha-D-galactose 1-phosphate(2-) | intracellular | 2.7.7.10 | ECNA114_0688 or MetaCyc_GI9U_706_MONOMER | -
ATP:D-galactose 1-phosphotransferase | H(+) + alpha-D-galactose 1-phosphate(2-) + ADP <-> ATP + D-galactopyranose | intracellular | 2.7.1.6 | ECNA114_0687 | -
UDP-glucose 4-epimerase | UDP-D-glucose(2-) <-> UDP-alpha-D-galactose | intracellular | 5.1.3.2 | ECNA114_0689 | -
ATP:alpha-D-glucose 6-phosphotransferase | H(+) + alpha-D-glucose 6-phosphate(2-) + ADP <-> ATP + alpha-D-glucose | intracellular | 2.7.1.1, 2.7.1.2 | ECNA114_2470 | -
Polyphosphate:D-glucose 6-phosphotransferase | an oligophosphate + alpha-D-glucose <-> an oligophosphate + alpha-D-glucose 6-phosphate(2-) | intracellular | 2.7.1.63 | ECNA114_2470 | -
ATP:D-fructose 6-phosphotransferase | H(+) + ADP + beta-D-fructofuranose 6-phosphate(2-) <-> beta-D-fructofuranose + ATP | intracellular | 2.7.1.1, 2.7.1.4 | ECNA114_0371 or ECNA114_2809 or ECNA114_3801 or MetaCyc_GI9U_2868_MONOMER | -
GDP-L-fucose:NADP+ 4-oxidoreductase (3,5-epimerizing) | H(+) + GDP-4-dehydro-6-deoxy-alpha-D-mannose(2-) + NADPH <-> GDP-beta-L-fucose(2-) + NADP(+) | intracellular | 1.1.1.271 | ECNA114_2150 or MetaCyc_GI9U_2190_MONOMER | -
UDP-N-acetylmuramate:NADP+ oxidoreductase | H(+) + UDP-N-acetyl-3-O-(1-carboxylatovinyl)-alpha-D-glucosamine + NADPH <-> NADP(+) + UDP-N-acetyl-alpha-D-muramate | intracellular | 1.1.1.158 | - | -
UDP-N-acetyl-D-glucosamine 2-epimerase | H2O + UDP-N-acetyl-alpha-D-glucosamine(2-) <-> H(+) + UDP + N-acetyl-alpha-D-mannosamine | intracellular | 3.2.1.-, 3.2.1.183, 5.1.3.14 | ECNA114_3924 | -
ATP:N-acyl-D-mannosamine 6-phosphotransferase | H(+) + N-acetyl-D-mannosamine-6-phosphate + ADP <-> ATP + N-acetyl-alpha-D-mannosamine | intracellular | 2.7.1.59, 2.7.1.60 | ECNA114_3295 | -
D-Mannitol:NAD+ 2-oxidoreductase | pyruvate + N-acetyl-alpha-D-mannosamine <-> N-acetylneuraminate | intracellular | 4.1.3.3 | ECNA114_3298 | -
R07660 | H(+) + UDP-4-deoxy-4-formamido-beta-L-arabinose + (6S)-5,6,7,8-tetrahydrofolate <-> UDP-4-amino-4-deoxy-beta-L-arabinose + 10-formyltetrahydrofolate(2-) | intracellular | 2.1.2.13 | ECNA114_2348 | -
UDP-4-deoxy-4-formamido-L-arabinose:undecaprenyl-phosphate 4-deoxy-4-formamido-L-arabinosyltransferase | UDP-4-deoxy-4-formamido-beta-L-arabinose + ditrans,octacis-undecaprenyl phosphate <-> 4-deoxy-4-formamido-alpha-L-arabinopyranosyl di-trans,octa-cis-undecaprenyl phosphate + UDP | intracellular | 2.4.2.-, 2.7.8.30, 2.7.8.- | ECNA114_2347 | -
UDP-N-acetyl-D-glucosamine 2-epimerase | UDP-N-acetyl-alpha-D-glucosamine(2-) <-> UDP-N-acetyl-alpha-D-mannosamine | intracellular | 5.1.3.14 | ECNA114_3924 or MetaCyc_GI9U_4020_MONOMER | -
Phosphoenolpyruvate:UDP-N-acetyl-D-glucosamine 1-carboxyvinyl-transferase | UDP-N-acetyl-alpha-D-glucosamine(2-) + phosphoenolpyruvate <-> UDP-N-acetyl-3-O-(1-carboxylatovinyl)-alpha-D-glucosamine + phosphate | intracellular | 2.5.1.7 | ECNA114_3268 or MetaCyc_GI9U_3338_MONOMER | -
N-Acetyl-D-glucosamine 6-phosphate 2-epimerase | N-acetyl-D-glucosamine 6-phosphate <-> N-acetyl-D-mannosamine-6-phosphate | intracellular | 5.1.3.9 | ECNA114_3296 or MetaCyc_GI9U_3366_MONOMER | -
N-acetylmuramate 6-phosphate hydro-lyase (N-acetyl-D-glucosamine 6-phosphate forming) | (R)-lactate + N-acetyl-D-glucosamine 6-phosphate <-> N-acetyl-beta-muramate 6-phosphate + H2O | intracellular | 4.2.1.126 | ECNA114_2503 or MetaCyc_GI9U_2555_MONOMER | -

Genes: ECNA114_1158, ECNA114_1668, ECNA114_2494, ECNA114_2874, ECNA114_4181, MetaCyc_GI9U_4287_MONOMER, ECNA114_0627, MetaCyc_GI9U_641_MONOMER, ECNA114_2470, ECNA114_1406, ECNA114_2140, MetaCyc_GI9U_1430_MONOMER, MetaCyc_GI9U_2180_MONOMER, ECNA114_0878, MetaCyc_GI9U_898_MONOMER, MetaCyc_GI9U_4021_MONOMER, ECNA114_1862, ECNA114_1863, ECNA114_1864, ECNA114_0371, ECNA114_2809, ECNA114_3801, MetaCyc_GI9U_2868_MONOMER, ECNA114_1660, MetaCyc_GI9U_1686_MONOMER, ECNA114_2146, MetaCyc_GI9U_2186_MONOMER, ECNA114_2150, MetaCyc_GI9U_2190_MONOMER, ECNA114_2151, MetaCyc_GI9U_2191_MONOMER, ECNA114_2147, ECNA114_0689, ECNA114_0688, ECNA114_0687, ECNA114_3878, ECNA114_0607, ECNA114_1178, MetaCyc_GI9U_3967_MONOMER, ECNA114_3540, MetaCyc_GI9U_3625_MONOMER, ECNA114_3879, MetaCyc_GI9U_3968_MONOMER, ECNA114_3924, ECNA114_3295, MetaCyc_GI9U_621_MONOMER, ECNA114_0606, MetaCyc_GI9U_620_MONOMER, MetaCyc_GI9U_3287_MONOMER, ECNA114_3255, MetaCyc_GI9U_3325_MONOMER, ECNA114_2346, ECNA114_2348, ECNA114_2347, MetaCyc_GI9U_4020_MONOMER, ECNA114_3925, ECNA114_3268, MetaCyc_GI9U_3338_MONOMER, ECNA114_3296, MetaCyc_GI9U_3366_MONOMER, ECNA114_2504, ECNA114_2503, MetaCyc_GI9U_2555_MONOMER, ECNA114_1165, MetaCyc_GI9U_1187_MONOMER, ECNA114_3413, ECNA114_3298, ECNA114_4123, ECNA114_0609, MetaCyc_GI9U_2187_MONOMER, MetaCyc_GI9U_706_MONOMER

Subsystem: Amino sugar and nucleotide sugar metabolism